polyphosphate metabolism in an organism or community that the file does not name
Subsystem of Leptolyngbya_sp.O-77 (paromita98/RECONSTRUCTION-OF-GENOME-SCALE-METABOLIC-MODEL), a genome-scale metabolic model of an organism or community that the file does not name. It holds 3 reactions and 1 gene.

- PPi + ATP <=> ADP + Triphosphate in the cytosol. polyphosphate kinase (EC 2.7.4.1), encoded by NZ_AP017367_1_1969369_1971435.
- H2O + Guanosine 5'-triphosphate,3'-diphosphate => Phosphate + H+ + Guanosine 3',5'-bis(diphosphate) in the cytosol. Guanosine 3'-diphosphate 5'-triphosphate 5'-phosphohydrolase (EC 3.6.1.40), no gene assigned.
- Phosphate + ATP => PPi + ADP in the cytosol. polyphosphate kinase (EC 2.7.4.1), encoded by NZ_AP017367_1_1969369_1971435.